One subsystem of B_wexlerae (DriesClose/Validation-PaRMMoSaHN), a genome-scale metabolic model of an organism or community that the file does not name: 8 reactions and 2 genes.

reaction | equation | compartment | EC | gene rule | PMID
L-Arginine iminohydrolase | H2O + L-Arginine -> NH3 + Citrulline | cytosol | 3.5.3.6 | - | -
Carbamoyl-phosphate:L-ornithine carbamoyltransferase | Carbamoylphosphate + Ornithine -> Phosphate + H+ + Citrulline | cytosol | 2.1.3.3 | KMAKEL_07565 | -
trans-4-Hydroxy-L-proline:NAD+ 5-oxidoreductase | NAD + trans-4-Hydroxy-L-proline -> 2 H+ + NADH + 3-Hydroxy-L-1-pyrroline-5-carboxylate | cytosol | 1.5.1.2 | KMAKEL_04860 | -
trans-4-Hydroxy-L-proline:NADP+ 5-oxidoreductase | NADP + trans-4-Hydroxy-L-proline -> 2 H+ + NADPH + 3-Hydroxy-L-1-pyrroline-5-carboxylate | cytosol | 1.5.1.2 | KMAKEL_04860 | -
L-glutamate 5-semialdehyde dehydratase (spontaneous) | L-Glutamate5-semialdehyde -> H2O + H+ + 1-Pyrroline-5-carboxylate | cytosol | - | - | -
L-Proline:NAD+ 5-oxidoreductase | 2 H+ + NADH + 1-Pyrroline-5-carboxylate -> NAD + L-Proline | cytosol | 1.5.1.2 | KMAKEL_04860 | -
proline oxidase | L-Proline + Ubiquinone-8 -> H+ + 1-Pyrroline-5-carboxylate + Ubiquinol-8 | cytosol | 1.5.1.2 | KMAKEL_04860 | -
L-Proline:NADP+ 5-oxidoreductase | 2 H+ + NADPH + 1-Pyrroline-5-carboxylate -> NADP + L-Proline | cytosol | 1.5.1.2 | KMAKEL_04860 | -

Subsystem: PWY-8187